Starch and sucrose metabolism in Enterococcus faecalis Ned10
Subsystem of AGORA2 Enterococcus faecalis Ned10, a genome-scale metabolic model of Enterococcus faecalis Ned10, version 2.01. It holds 10 reactions and 12 genes.

- cellobiose + H2O => 2 D-glucose in the cytosol. 1,4-beta-D-Glucan glucohydrolase (EC 3.2.1.21), encoded by UM7_RS14635 or UM7_RS10200 or UM7_RS10225 or UM7_RS08865 or UM7_RS11620. MetaNetX MNXR6106.
- H2O + alpha-Methyl-D-glucoside <=> D-glucose + methanol in the cytosol. beta-glucosidase (methyl-alpha-D-glucoside) (EC 3.2.1.21), encoded by UM7_RS08865 or UM7_RS10225 or UM7_RS14635 or UM7_RS10200 or UM7_RS11620. MetaNetX MNXR94312.
- H2O + beta-Methylglucoside <=> D-glucose + methanol in the cytosol. beta-glucosidase (EC 3.2.1.21), encoded by UM7_RS11620 or UM7_RS08865 or UM7_RS10225 or UM7_RS14635 or UM7_RS10200. MetaNetX MNXR94313.
- Maltose + phosphate <=> beta D-Glucose 1-phosphate + D-glucose in the cytosol. Maltose phosphorylase (EC 2.4.1.8), encoded by unknown gene and UM7_RS08560. MetaNetX MNXR93724.
- phosphate + Trehalose <=> beta D-Glucose 1-phosphate + D-glucose in the cytosol. alpha,alpha-Trehalose:orthophosphate beta-D-glucosyltransferase (EC 2.4.1.64), encoded by unknown gene and UM7_RS08560. MetaNetX MNXR93767.
- H2O + Sucrose 6-phosphate => D-Fructose + D-Glucose 6-phosphate in the cytosol. beta-fructofuranosidase (EC 3.2.1.26), no gene assigned. MetaNetX MNXR82862.
- phosphate + alpha,alpha-Trehalose 6-phosphate <=> D-Glucose 1-phosphate + D-Glucose 6-phosphate in the cytosol. trehalose 6-phosphate:phosphate b-D-glucosyltransferase (EC 2.4.1.216), encoded by UM7_RS18640. MetaNetX MNXR70913.
- H2O + Maltose => 2 D-glucose in the cytosol. Alpha-Glucosidase (EC 3.2.1.20), encoded by UM7_RS10710 or UM7_RS12660. KEGG R00028; MetaNetX MNXR101350.
- H2O + Maltose 6-phosphate => D-Glucose 6-phosphate + D-glucose in the cytosol. maltose-6-phosphate hydrolase (EC 3.2.1.122), no gene assigned. MetaNetX MNXR93691.
- Acetyl-CoA + Maltose <=> Acetyl-maltose + CoA in the cytosol. maltose O-acetyltransferase (EC 2.3.1.79), encoded by UM7_RS09190 or UM7_RS04995 or UM7_RS17695. MetaNetX MNXR3392.

Genes: UM7_RS14635, UM7_RS10200, UM7_RS10225, UM7_RS08865, UM7_RS11620, UM7_RS10710, UM7_RS12660, UM7_RS09190, UM7_RS04995, UM7_RS17695, UM7_RS08560, UM7_RS18640